Pathway: Biosynthesis of nucleotide sugars - Cryptosporidium parvum
KEGG pathway cpv01250
Organism: Cryptosporidium parvum (Eukaryotes > Protists > Alveolates > Apicomplexans)
The steps and any description are KEGG's general ones. This genome's genes are matched to them by orthology.
Class: Pathway map

UDP-Glc biosynthesis, Glc => UDP-Glc (module M00549, complete in this genome):
Step 1: alpha-D-Glucose => alpha-D-Glucose 6-phosphate. ATP + alpha-D-Glucose <=> ADP + alpha-D-Glucose 6-phosphate (R01786, EC 2.7.1.1). Catalysed by hexokinase: cgd6_3800.
Step 2: alpha-D-Glucose 6-phosphate => D-Glucose 1-phosphate. D-Glucose 1-phosphate <=> alpha-D-Glucose 6-phosphate (R00959, EC 5.4.2.2). Catalysed by phosphoglucomutase: cgd2_3260, cgd2_3270.
Step 3: D-Glucose 1-phosphate => UDP-glucose. UTP + D-Glucose 1-phosphate <=> Diphosphate + UDP-glucose (R00289, EC 2.7.7.64). Catalysed by UDP-sugar pyrophosphorylase: cgd7_1830.

GDP-Man biosynthesis, Man => GDP-Man (module M01015, complete in this genome):
Step 1: D-Mannose => D-Mannose 6-phosphate. ATP + D-Mannose <=> ADP + D-Mannose 6-phosphate (R01326, EC 2.7.1.1). Catalysed by hexokinase: cgd6_3800.
Step 2: D-Mannose 6-phosphate <=> D-Mannose 1-phosphate (R01818, EC 5.4.2.8). Catalysed by phosphomannomutase: cgd4_960.
Step 3: D-Mannose 1-phosphate => GDP-mannose. GTP + D-Mannose 1-phosphate <=> Diphosphate + GDP-mannose (R00885, EC 2.7.7.13). Catalysed by mannose-1-phosphate guanylyltransferase: cgd2_1770.

UDP-GlcNAc biosynthesis, eukaryotes, Fru-6P => UDP-GlcNAc (module M00892, partly present):
Step 1: D-Fructose 6-phosphate => D-Glucosamine 6-phosphate. L-Glutamine + D-Fructose 6-phosphate <=> L-Glutamate + D-Glucosamine 6-phosphate (R00768, EC 2.6.1.16). Catalysed by glutamine---fructose-6-phosphate transaminase (isomerizing): cgd1_3730.
Step 2: D-Glucosamine 6-phosphate => N-Acetyl-D-glucosamine 6-phosphate. Reaction R02058. No gene is listed for this step.
Step 3: N-Acetyl-D-glucosamine 6-phosphate <=> N-Acetyl-alpha-D-glucosamine 1-phosphate (R08193, EC 5.4.2.3). Catalysed by phosphoacetylglucosamine mutase: cgd4_3310.
Step 4: N-Acetyl-alpha-D-glucosamine 1-phosphate => UDP-N-acetyl-alpha-D-glucosamine. UTP + N-Acetyl-alpha-D-glucosamine 1-phosphate <=> Diphosphate + UDP-N-acetyl-alpha-D-glucosamine (R00416, EC 2.7.7.23). Catalysed by UDP-N-acetylglucosamine/UDP-N-acetylgalactosamine diphosphorylase: cgd4_810.

UDP-Xyl/L-Ara biosynthesis, UDP-Glc => UDP-Xyl => UDP-L-Ala (module M00997, partly present):
Step 1: UDP-glucose => UDP-glucuronate. UDP-glucose + H2O + 2 NAD+ <=> UDP-glucuronate + 2 NADH + 2 H+ (R00286, EC 1.1.1.22). Catalysed by UDPglucose 6-dehydrogenase: cgd8_920.
Step 2: UDP-glucuronate => UDP-D-xylose. UDP-glucuronate <=> UDP-D-xylose + CO2 (R01384, EC 4.1.1.35). Catalysed by UDP-glucuronate decarboxylase: cgd2_1900.
Step 3: UDP-D-xylose <=> UDP-L-arabinose. Reaction R01473. No gene is listed for this step.

Further reactions:
* D-Fructose 6-phosphate <=> D-Mannose 6-phosphate. D-Mannose 6-phosphate <=> D-Fructose 6-phosphate (R00772, EC 5.3.1.8). Catalysed by mannose-6-phosphate isomerase: cgd8_1920.
* N-Acetyl-alpha-D-galactosamine 1-phosphate => UDP-N-acetyl-D-galactosamine. UTP + N-Acetyl-alpha-D-galactosamine 1-phosphate <=> Diphosphate + UDP-N-acetyl-D-galactosamine (R10183, EC 2.7.7.83). Catalysed by UDP-N-acetylglucosamine/UDP-N-acetylgalactosamine diphosphorylase: cgd4_810.
* D-Glucuronate 1-phosphate => UDP-glucuronate. UTP + D-Glucuronate 1-phosphate <=> Diphosphate + UDP-glucuronate (R01381, EC 2.7.7.64). Catalysed by UDP-sugar pyrophosphorylase: cgd7_1830.
* beta-L-Arabinose 1-phosphate => UDP-L-arabinose. UTP + beta-L-Arabinose 1-phosphate <=> Diphosphate + UDP-L-arabinose (R03077, EC 2.7.7.64). Catalysed by UDP-sugar pyrophosphorylase: cgd7_1830.
* UDP-glucose <=> UDP-alpha-D-galactose (R00291, EC 5.1.3.2). Catalysed by UDP-glucose 4-epimerase: cgd4_2600.
* alpha-D-Glucose 6-phosphate <=> D-Fructose 6-phosphate (R13199, EC 5.3.1.9). Catalysed by glucose-6-phosphate isomerase: cgd2_3200.
* D-Fructose => D-Fructose 6-phosphate. ATP + D-Fructose <=> ADP + D-Fructose 6-phosphate (R00760, EC 2.7.1.1). Catalysed by hexokinase: cgd6_3800.
* D-Glucosamine => D-Glucosamine 6-phosphate. ATP + D-Glucosamine <=> ADP + D-Glucosamine 6-phosphate (R01961, EC 2.7.1.1). Catalysed by hexokinase: cgd6_3800.

Modules complete in this genome:
* UDP-Glc biosynthesis, Glc => UDP-Glc (M00549)
* GDP-Man biosynthesis, Man => GDP-Man (M01015)
* GDP-Man biosynthesis, Fru-6P => GDP-Man (M01000)
